One subsystem of AGORA2 Escherichia coli TW14301, a genome-scale metabolic model of Escherichia coli TW14301, version 2.01: 12 reactions and 7 genes.

1. Cytosine Deaminase, EC 3.5.4.1
   cytosine + H2O + H+ => Ammonium + uracil  (cytosol)
   Genes: ECTW14301_RS22315
   Rhea 20608; KEGG R00974; MetaNetX MNXR96927

2. Pyrimidine-Nucleoside Phosphorylase (Uracil), EC 2.4.2.2, 2.4.2.3
   phosphate + Uridine <=> alpha-D-Ribose 1-phosphate + uracil  (cytosol)
   Genes: ECTW14301_RS02890
   Rhea 24391; KEGG R01876; MetaNetX MNXR103377

3. DUTP Diphosphatase, EC 3.6.1.-, 3.6.1.23, 3.6.1.9
   dUTP + H2O => dUMP + H+ + Diphosphate  (cytosol)
   Genes: ECTW14301_RS04010
   Rhea 10251; KEGG R02100; MetaNetX MNXR97822

4. 5-Nucleotidase (dUMP), EC 3.1.3.5, 3.1.3.89
   dUMP + H2O => Deoxyuridine + phosphate  (cytosol)
   Genes: ECTW14301_RS21605 or ECTW14301_RS08440
   Rhea 29358; KEGG R02102; MetaNetX MNXR102028

5. 5-Methylcytosine aminohydrolase, EC 3.5.4.1
   5-Methylcytosine + H2O + H+ => Ammonium + Thymine  (cytosol)
   Genes: ECTW14301_RS22315
   MetaNetX MNXR83288

6. Thymidine Phosphorylase, EC 2.4.2.2, 2.4.2.4
   phosphate + Thymidine <=> 2-Deoxy-D-ribose 1-phosphate + Thymine  (cytosol)
   Genes: ECTW14301_RS00210
   KEGG R01570; MetaNetX MNXR104887

7. 5-Nucleotidase (UMP), EC 3.1.3.5
   H2O + UMP => phosphate + Uridine  (cytosol)
   Genes: ECTW14301_RS21605
   Rhea 29362; KEGG R00963; MetaNetX MNXR102032

8. 5-Nucleotidase (dCMP), EC 3.1.3.5, 3.1.3.89
   dCMP + H2O => Deoxycytidine + phosphate  (cytosol)
   Genes: ECTW14301_RS21605
   Rhea 29366; KEGG R01664; MetaNetX MNXR102033

9. Deoxycytidine Deaminase, EC 3.5.4.5
   Deoxycytidine + H2O + H+ => Deoxyuridine + Ammonium  (cytosol)
   Genes: ECTW14301_RS11125
   Rhea 13436; KEGG R02485; MetaNetX MNXR97207

10. 5-Nucleotidase (CMP), EC 3.1.3.5, 3.1.3.91
   CMP + H2O => Cytidine + phosphate  (cytosol)
   Genes: ECTW14301_RS21605
   Rhea 29370; KEGG R00511; MetaNetX MNXR102034

11. Cytidine Deaminase, EC 3.5.4.5
   Cytidine + H2O + H+ => Ammonium + Uridine  (cytosol)
   Genes: ECTW14301_RS11125
   Rhea 16072; KEGG R01878; MetaNetX MNXR97039

12. 5-Nucleotidase (dTMP), EC 3.1.3.35, 3.1.3.5, 3.1.3.89
   dTMP + H2O => phosphate + Thymidine  (cytosol)
   Genes: ECTW14301_RS21605
   Rhea 11083; KEGG R01569; MetaNetX MNXR102035

Subsystem: Pyrimidine catabolism